Butanoate metabolism in Staphylococcus aureus M0102
Subsystem of AGORA2 Staphylococcus aureus M0102, a genome-scale metabolic model of Staphylococcus aureus M0102, version 2.01. It holds 5 reactions and 5 genes.

1. acetolactate decarboxylase, EC 4.1.1.5
   (S)-2-Acetolactate + H+ → (R)-Acetoin + CO2  (cytosol)
   Genes: SWO_RS14245 or SWO_RS16160

2. acetoin dehydrogenase complex, EC 2.3.1.190
   (R)-Acetoin + CoA + NAD+ ⇌ Acetaldehyde + Acetyl-CoA + H+ + NADH  (cytosol)

3. R R butanediol dehydrogenase, EC 1.1.1.4
   R R 2 3 Butanediol + NAD+ ⇌ (R)-Acetoin + H+ + NADH  (cytosol)
   Genes: SWO_RS17280

4. acyl-CoA dehydrogenase (butanoyl-CoA), EC 1.3.8.1
   crotonoyl-CoA(4-) + H+ + NADH ⇌ Butanoyl-CoA + NAD+  (cytosol)
   Genes: SWO_RS04280 or SWO_RS14615

5. acyl-CoA dehydrogenase (hexanoyl-CoA), EC 1.3.8.1
   H+ + trans-Hex-2-enoyl-CoA + NADH ⇌ Hexanoyl-CoA (n-C6:0CoA) + NAD+  (cytosol)
   Genes: SWO_RS14615 or SWO_RS04280